One subsystem of filtered-Reactions.tbl (DriesClose/Validation-PaRMMoSaHN), a genome-scale metabolic model of an organism or community that the file does not name: 6 reactions and 2 genes.

- NAD + Lithocholate <-> H+ + NADH + 3-Oxo-5beta-cholanate in the cytosol. 3alpha-Hydroxy-5beta-cholanate:NAD+ oxidoreductase (EC 1.1.1.52), encoded by EABAIN_05235.
- NAD + Cholate <-> H+ + NADH + (5beta,7alpha,12alpha)-7,12-dihydroxy-3-oxocholan-24-oate in the cytosol. 3,7,12-trioxo-5beta-cholanate dehydrogenase (EC 1.1.1.52), encoded by EABAIN_05235.
- H+ + NADH + 12-alpha-hydroxy-3 oxochol-4-enoate -> NAD + (5beta,12alpha)-12-hydroxy-3-oxocholan-24-oate in the cytosol. rxn43871_c0 (EC 1.3.1.114), encoded by EABAIN_01490.
- NAD + Deoxycholate <-> H+ + NADH + (5beta,12alpha)-12-hydroxy-3-oxocholan-24-oate in the cytosol. 3alpha-hydroxycholanate dehydrogenase (NAD+) utilizing DCA, encoded by EABAIN_05235.
- NAD [cytosol] + Cholate [extracellular space] <-> H+ [cytosol] + NADH [cytosol] + (5beta,7alpha,12alpha)-7,12-dihydroxy-3-oxocholan-24-oate [extracellular space]. 3-alpha hydroxysteroid dehydrogenase, NAD+ dependent (EC 1.1.1.52), encoded by EABAIN_05235.
- H+ + NADH + 3-oxochol-4-en-24-oate-c0 -> NAD + 3-Oxo-5beta-cholanate in the cytosol. 3-dehydro-bile acid Δ4,6-reductase (EC 1.3.1.114), encoded by EABAIN_01490.

Genes: EABAIN_05235, EABAIN_01490

Subsystem: BAI-PWY